AGORA2 Pseudomonas aeruginosa E2: Pyruvate metabolism
Organism: Pseudomonas aeruginosa E2
29 reactions and 70 genes.
Reactions are grouped by the subsystem they have in other AGORA2 strains.

1. aldehyde dehydrogenase (aminoacetaldehyde, nad[c]) (AACGLYDH), EC 1.2.1.3
   Aminoacetaldehyde + H2O + NAD+ <=> Glycine + 2 H+ + NADH  (cytoplasm)
   Genes: WP_003144056.1 or WP_003113043.1 or WP_023130144.1 or WP_003142487.1 or WP_003117412.1 or P998_RS07890 or P998_RS30700 or WP_003144022.1 or WP_003120440.1 or WP_003107137.1 or P998_RS29960 or P998_RS07050 or P998_RS18415 or WP_003112672.1 or P998_RS28215 or WP_004365831.1 or WP_003101230.1 or WP_003101377.1 or WP_003098285.1

2. acetaldehyde dehydrogenase (acetylating) (ACALD), EC 1.2.1.10
   Acetaldehyde + CoA + NAD+ <=> Acetyl-CoA + H+ + NADH  (cytoplasm)
   Genes: P998_RS18385

3. Acetyl-CoA:carbon-dioxide ligase (ADP-forming) (ACCOACL), EC 6.4.1.2
   Acetyl-CoA + Carboxybiotin-carboxyl-carrier protein => Holocarboxylase (biotin covalent bound to Lys residue of apoC) + Malonyl-CoA  (cytoplasm)
   Genes: P998_RS12385 and P998_RS09835

4. phosphotransacetylase (PTAr), EC 2.3.1.8
   Acetyl-CoA + phosphate <=> Acetyl phosphate + CoA  (cytoplasm)
   Genes: P998_RS24105 or WP_003114221.1

5. acetate kinase (ACKr), EC 2.7.2.1
   Acetate + ATP <=> Acetyl phosphate + ADP  (cytoplasm)
   Genes: P998_RS24100 or WP_003085814.1

6. acylphosphatase (2) (ACYP_2), EC 3.6.1.7
   Acetyl phosphate + H2O => Acetate + H+ + phosphate  (cytoplasm)
   Genes: P998_RS23475

7. Pyrophosphate:acetate phosphotransferase (PPIACPT)
   Acetate + Diphosphate => Acetyl phosphate + phosphate  (cytoplasm)
   Genes: P998_RS27510 or WP_003100033.1

8. Acyl-CoA hydrolase (ACOAH)
   Acyl coenzyme A + H2O <=> R total + CoA + 2 H+  (cytoplasm)
   Genes: P998_RS09325 or P998_RS14575 or P998_RS34770

9. (R)-Acetoin racemase (ACTNR)
   (R)-Acetoin <=> (S)-Acetoin  (cytoplasm)
   Genes: P998_RS28745 or WP_003085122.1

10. 2-Oxogluterate synthase (AKGS), EC 1.2.4.2, 1.8.1.4, 2.3.1.61
   CO2 + NADH + Succinyl-CoA => 2-Oxoglutarate + CoA + NAD+  (cytoplasm)
   Genes: P998_RS20450 or P998_RS20440 or P998_RS20445

11. alcohol dehydrogenase (glycerol) (ALCD19), EC 1.1.1.1
   D-Glyceraldehyde + H+ + NADH <=> Glycerol + NAD+  (cytoplasm)
   Genes: P998_RS17780 or WP_003113628.1 or P998_RS16810 or P998_RS18385 or WP_003118209.1 or P998_RS27580 or P998_RS34310 or P998_RS22540 or WP_003120138.1 or WP_003146520.1 or P998_RS17150 or WP_003145457.1

12. alcohol dehydrogenase Propanal (ALCDPPAL)
   H+ + NADH + Propanal <=> NAD+ + 1-Propanol  (cytoplasm)
   Genes: WP_003144185.1

13. 2-Hydroxyethylenedicarboxylate hydro-lyase (HEDCHL)
   enol-Oxaloacetate <=> Acetylenedicarboxylate + H2O  (cytoplasm)
   Genes: WP_003123098.1

14. acetylenedicarboxylate carboxy-lyase (pyruvate-forming) (ACTLDCCL)
   Acetylenedicarboxylate + H2O + H+ <=> CO2 + Pyruvate  (cytoplasm)
   Genes: WP_003123098.1

15. 2-aceto-2-hydroxybutanoate synthase (ACHBS), EC 2.2.1.6
   2-Oxobutanoate + H+ + Pyruvate => (S)-2-Aceto-2-hydroxybutanoate + CO2  (cytoplasm)
   Genes: WP_003101357.1

16. D-Lactate Dehydrogenase (LDH_D), EC 1.1.1.28
   D-lactate + NAD+ <=> H+ + NADH + Pyruvate  (cytoplasm)
   Genes: P998_RS23620 or P998_RS23620

17. pyruvaldehyde NAD oxidoreductase (MTHGXLDH)
   H2O + methylglyoxal + NAD+ <=> 2 H+ + NADH + Pyruvate  (cytoplasm)
   Genes: WP_003145353.1 or WP_003144232.1

18. pyruvate oxidase (POX), EC 1.2.2.2
   H2O + Pyruvate + Ubiquinone-8 => Acetate + CO2 + Ubiquinol-8  (cytoplasm)
   Genes: P998_RS28140

19. Lactaldehyde Dehydrogenase (LCADi), EC 1.2.1.22
   H2O + (S)-lactaldehyde + NAD+ => 2 H+ + L-lactate + NADH  (cytoplasm)
   Genes: P998_RS23150

20. L-Lactate dehydrogenase, irreversible (L_LACD)
   2 Ferricytochrome c + L-lactate => 2 Ferrocytochrome C + 2 H+ + Pyruvate  (cytoplasm)
   Genes: P998_RS16280 or P998_RS25425

21. L-Lactate dehydrogenase (ubiquinone) (L_LACD2), EC 1.1.2.3
   L-lactate + Ubiquinone-8 => Pyruvate + Ubiquinol-8  (cytoplasm)
   Genes: P998_RS25425 or P998_RS16280

22. L-Lactate dehydrogenase (menaquinone) (L_LACD3), EC 1.1.2.3
   L-lactate + Menaquinone 8 => Menaquinol 8 + Pyruvate  (cytoplasm)
   Genes: P998_RS16280 or P998_RS25425

23. Lactaldehyde Dehydrogenase (LCADi_D), EC 1.2.1.23
   H2O + (R)-lactaldehyde + NAD+ => 2 H+ + D-lactate + NADH  (cytoplasm)
   Genes: WP_003144232.1 or WP_003145353.1

24. D-Lactate dehydrogenase irreversible (D_LACD), EC 1.1.2.4, 1.1.2.5
   2 Ferricytochrome c + D-lactate => 2 Ferrocytochrome C + 2 H+ + Pyruvate  (cytoplasm)
   Genes: P998_RS23620

25. D-lactate dehydrogenase (LDH_D2), EC 1.1.2.4
   D-lactate + Ubiquinone-8 => Pyruvate + Ubiquinol-8  (cytoplasm)
   Genes: P998_RS23620

26. Malic Enzyme (NADP) (ME2), EC 1.1.1.40
   L-malate + NADP+ => CO2 + NADPH + Pyruvate  (cytoplasm)
   Genes: P998_RS26840

27. phosphoenolpyruvate carboxylase (PPC), EC 4.1.1.31
   CO2 + H2O + Phosphoenolpyruvate => H+ + Oxaloacetate + phosphate  (cytoplasm)
   Genes: P998_RS09595 or WP_003143217.1 or P998_RS12195

28. Hydroxyacylglutathione Hydrolase (GLYOX), EC 3.1.2.6
   H2O + (R)-S-lactoylglutathionate(1-) => Reduced glutathione + H+ + D-lactate  (cytoplasm)
   Genes: P998_RS19265 or WP_003098141.1

29. Lactoylglutathione Lyase (LGTHL), EC 4.4.1.5
   Reduced glutathione + methylglyoxal => (R)-S-lactoylglutathionate(1-)  (cytoplasm)
   Genes: P998_RS27160 or WP_003110007.1 or P998_RS24785 or WP_003101793.1 or P998_RS10420 or WP_003112706.1